One subsystem of AGORA2 Escherichia coli H489, a genome-scale metabolic model of Escherichia coli H489, version 2.01: 575 reactions and 117 genes.

1. Demand for ATP, Cytosolic
   ATP + H2O -> ADP + H+ + phosphate  (cytosol)

2. DNA replication
   -> DNA replication  (cytosol)
   Genes: ERGG_RS01190 and (ERGG_RS04520 or WP_000059111.1) and unknown gene and ERGG_RS18470 and unknown gene and (ERGG_RS12920 or WP_001281254.1) and unknown genes and ERGG_RS10100 and ERGG_RS17500 and ERGG_RS21485 and unknown gene and ERGG_RS10050 and (WP_001141529.1 or WP_000918827.1 or ERGG_RS10280) and ERGG_RS04525 and ERGG_RS20670 and unknown gene and (WP_000290834.1 or ERGG_RS04780 or ERGG_RS00865 or WP_000157061.1 or WP_001276120.1 or ERGG_RS07735 or ERGG_RS01670) and ERGG_RS02455 and (ERGG_RS04535 or WP_000072068.1) and unknown gene and ERGG_RS12095 and ERGG_RS05235

3. Protein biosynthesis
   -> Protein biosynthesis  (cytosol)
   Genes: ERGG_RS03415 and ERGG_RS05985 and ERGG_RS15590 and ERGG_RS03770 and ERGG_RS03380 and ERGG_RS00520 and ERGG_RS08065 and ERGG_RS03360 and ERGG_RS03385 and ERGG_RS03355 and ERGG_RS03405 and ERGG_RS06990 and ERGG_RS10690 and ERGG_RS05215 and ERGG_RS03455 and ERGG_RS18520 and ERGG_RS19455 and ERGG_RS14790 and ERGG_RS04930 and ERGG_RS03420 and ERGG_RS03395 and ERGG_RS03390 and ERGG_RS03400 and ERGG_RS10795 and ERGG_RS12140 and ERGG_RS10990 and ERGG_RS10275 and ERGG_RS04935 and ERGG_RS10800 and ERGG_RS03440 and ERGG_RS03425 and (ERGG_RS03345 or ERGG_RS00135) and ERGG_RS15580 and ERGG_RS03450 and ERGG_RS15570 and ERGG_RS03435 and ERGG_RS03445 and ERGG_RS02815 and ERGG_RS07000 and ERGG_RS03375 and ERGG_RS03430 and ERGG_RS15575 and ERGG_RS03335 and (ERGG_RS07365 or ERGG_RS09260) and ERGG_RS03410 and ERGG_RS03365 and ERGG_RS03560 and ERGG_RS03340 and ERGG_RS05310 and ERGG_RS03370 and unknown gene and ERGG_RS03330 and ERGG_RS11535 and ERGG_RS00525 and (WP_000004473.1 or ERGG_RS03285) and ERGG_RS13460 and ERGG_RS06735 and ERGG_RS03320 and ERGG_RS10995 and ERGG_RS15965 and unknown gene and ERGG_RS00515 and ERGG_RS06985 and ERGG_RS08050 and ERGG_RS08355 and ERGG_RS02810 and ERGG_RS06000 and unknown gene and ERGG_RS04515 and ERGG_RS21205 and ERGG_RS19265 and ERGG_RS20660 and ERGG_RS15585 and (ERGG_RS00130 or ERGG_RS02460) and ERGG_RS03565 and ERGG_RS14840 and unknown gene

4. RNA transcription
   -> RNA transcription  (cytosol)
   Genes: (ERGG_RS10285 or WP_000437375.1) and ERGG_RS00510 and (WP_001031057.1 or ERGG_RS10710) and (ERGG_RS04510 or WP_000239730.1) and ERGG_RS08055 and ERGG_RS03325 and ERGG_RS12445 and ERGG_RS10235 and unknown genes and ERGG_RS00505 and unknown gene and ERGG_RS11260

Boundary reactions, cytosol, leaves the system: 4-Hydroxy-benzyl alcohol; 5-deoxyribose; 5-Methylthio-D-ribose; S-Adenosyl-4-methylthio-2-oxobutanoate; glycolaldehyde; Hydroquinone; Sodium; Biotin; 5-Deoxyadenosine; glycine betaine; KDO(2)-lipid IV(A) with laurate; teichuronic acid (GlcA + GalNac, 45 repeating unit); [ThiS protein].

Boundary reactions, cytosol, both ways: 4,5-dihydroxy-2,3-pentanedione; Produced biomass; 5,6-Dimethylbenzimidazole; Sulfur; Thiocarboxy-[ThiS protein].

Boundary reactions, extracellular space, both ways: 1,5-Diaminopentane; 1-hydroxy S-ibuprofen; 1-hydroxy S-ibuprofen-glucuronide; 1-OH-midazolam-glucuronide; 1-OH-midazolam; 2-Dehydro-3-deoxy-D-gluconate; 2-Demethylmenaquinone 8; 2-hydroxy-atorvastatin-acid / ortho-hydroxy-atorvastatin acid; 2-hydroxy-atorvastatin-acyl-glucuronide; 2-hydroxy-atorvastatin-lactone / ortho-hydroxy-atorvastatin lactone; 2-hydroxy-atorvastatin-lactone-glucuronide; 2-hydroxy-S-ibuprofen; 2-hydroxy S-ibuprofen-glucuronide; 2-Oxobutanoate; 2-Hydroxycarbamazepine; 2-Hydroxy Carbamazepine Glucuronide; 2-Hydroxymetronidazole; 2-Hydroxymetronidazole Glucuronide; L-dopa; 3-hydroxy S-ibuprofen; 3-hydroxy S-ibuprofen-glucuronide; 3-methoxy-acetaminophen; 3-Hydroxycarbamazepine; 3-Hydroxy Carbamazepine Glucuronide; 3-Hydroxydesloratadine; 3-Hydroxydesloratadine Glucuronide; 3-Hydroxy N-Desethylamiodarone (3-Hydroxy_MDEA) (M8); 3-Hydroxy N-Desethylamiodarone Glucuronide (3-Hydroxy_MDEA_Glc) (M15); 3-Hydroxymorphinan; 3-Hydroxymorphinan O-Glucuronide; 4-Aminobutanoate; 4-Aminobenzoate; 4-Dehydroxytempol; 4-Dehydroxytempol 1-O-Glucuronide; 4-OH-midazolam-glucuronide; (4-hydroxyphenyl)acetaldehyde; 4-Hydroxydiclofenac; 4-Hydroxydiclofenac Glucuronide; 4-Hydroxybenzyl Ketoprofen; 4-Hydroxybenzyl Ketoprofen Glucuronide; 4-Hydroxy Levamisole (M1); 4-Hydroxy Levamisole Glucuronide; 4-Hydroxymethamphetamine; 4-Hydroxymethamphetamine Glucuronide; 4-Hydroxypropanolol; 4-Hydroxypropranolol Glucuronide; 4-Hydroxytriazolam; 4-Hydroxy Triazolam Glucuronide; 4-Hydroxyvoriconazole; 4-Hydroxyvoriconazole Glucuronide; 4-OH-midazolam; 5-Fluorouracil; 5-Methyltetrahydrofolate; 5-Hydroxy-Sulfapyridine; 5-Hydroxy-Sulfapyridine-O-Glucuronide; 5-hydroxy-fluvastatin; 5-hydroxy-fluvastatin-glucuronide; 6-beta-OH-gliclazide; 6-beta-OH-gliclazide-glucuronide; 6-hydroxy-fluvastatin; 6-hydroxy-fluvastatin-glucuronide; 7-Aminoclonazepam; 7-beta-OH-gliclazide; 7-beta-OH-gliclazide-glucuronide; 7-Dehydrochenodeoxycholate; 3alpha,12alpha-Dihydroxy-7-oxo-5beta-cholanate; 7-hydroxy-Efavirenz; 7-hydroxy-Efavirenz Glucuronide; 8,14-Dihydroxyefavirenz; 8,14-Dihydroxyefavirenz Glucuronide; 8-hydroxy-Efavirenz; 8-hydroxy-Efavirenz Glucuronide; chenodeoxycholate; L-cysteate(1-); N-Hydroxylated Phenacetin; N-Hydroxylated Phenacetin Glucuronide; R-6-Hydroxywarfarin; R-6-Hydroxywarfarin Glucuronate; R-7-Hydroxywarfarin; R-7-Hydroxy Warfarin Glucuronate; R-8-Hydroxywarfarin; R-8-Hydroxywarfarin Glucuronate; S-4-Hydroxywarfarin; S-4-Hydroxywarfarin Glucuronate; S-6-Hydroxywarfarin; S-6-Hydroxywarfarin Glucuronate; Acetate; Acetyl 4-Aminobenzoylglycine; Acetyl 4-Aminobenzoylglycine Glucuronide; Acetoacetate; Acetaldehyde; N-acetyl-D-glucosamine; acetaminophen/ paracetamol; Acetaminophen Glucuronide; Acetaminophen glucuronide; Adenosine; Adenosylcobalamin; 2-Oxoglutarate; D-alanine; L-alanine; L-alanyl-L-aspartate; L-alanyl-L-glutamine; L-alanyl-L-glutamate; L-alanylglycine; L-alanyl-L-histidine; L-alanyl-L-leucine; L-alanyl-L-threonine; Allantoin; 4-Hydroxyalprazolam; 4-Hydroxyalprazolam Glucuronide; Alpha-Hydroxyalprazolam; Alpha-Hydroxyalprazolam Glucuronide; Desmethylalfentanil (AM14); Desmethylalfentanil Glucuronide (AM14 Glucuronide); AM1c (cyclosporine); AM1c-glucuronide (cyclosporine); N-(4-Hydroxyphenyl)Propanamide (AM5); N-(4-Hydroxyphenyl)Propanamide Glucuronide (AM5 Glucuronide); Desmethylnoralfentanil (AM6); Desmethylnoralfentanil Glucuronide (AM6 Glucuronide); Amiodarone; Carboxylamiodarone (M12); Carboxylamiodarone Glucuronide (M19); Amiodarone Glucuronide (M16); 4-Aminobenzoylglycine; 4-Aminobenzoylglycine Glucuronide; Oxidation Product Of M3 M6; Amantadine M6 Glucuronide; 7-Amino Nitrozepam; L-arabinose; Arbutin; L-arginine; L-asparagine; arsenite; arsenate; L-aspartate; atorvastatin-acid; atorvastatin-acyl-glucuronide / G2; atorvastatin-ether-glucuronide -G1; atorvastatin-lactone; atorvastatin-lactone-ether-glucuronide / G3; (Bis-(P-Hydroxyphenyl)-Pyridyl-2-Methane; Bis-(P-Hydroxy-Phenyl)-Pyridyl-2-Methane Glucuronide; BILR 355; BILR M10; BILR M12; BILR M14; BILR M15; BILR M16; BILR M7.

Boundary reactions, extracellular space, both ways: Bosentan; Bosentan Glucuronide; Biotin; Butyrate; butanesulfonate; benzoate; Benzoic Acid Glucuronide; calcium(2+); S-carboxy ibuprofen; S-carboxy ibuprofen glucuronide; Cob(I)alamin; Cob(II)alamin; Carbamazepine; Carbamazepine Glucuronide; Cadmium; CD6168; CD6168 Glucuronide; L-cysteinylglycine; Chloramphenicol; Chloramphenicol 3-Glucuronide; Choline; Cholate; Citrate; Chloride; Celecoxib; Carboxycelecoxib; Carboxycelecoxib Glucuronide; Celecoxib Glucuronide; Clopidogrel Carboxylic Acid; Clopidogrel Acyl-Beta-D-Glucuronide; Carbon dioxide; Co2+; L-Carnitine; cerivastatin-M1; cerivastatin-M23; cytosine; Cu2+; cerivastatin-M1-glucuronide; cerivastatin-M23-glucuronide; Cyanate; Cytidine; Clonazepam; Deaminated Amiodarone (M5); Deaminated Amiodarone Glucuronide (M14); 2-deoxyadenosine; Diclofenac; Diclofenac Acyl Glucuronide; deoxycholic acid; Deoxycytidine; Di-N-Desethylamiodarone (DDEA); Di-N-Desethylamiodarone Glucuronide Conjugate (DDEA_Glc); Desmethylastemizole; Desmethylastemozole Glucuronide; Gemcitabine; 2,2-Difluorodeoxyuridine; glycochenodeoxycholate; Deoxyguanosine; 2,3-dihydroxicinnamic acid; 3-(2,3-Dihydroxyphenyl)propanoate; Digoxin; Digoxin 16-Glucuronide; Deoxyinosine; Deleobuvir; Deleobuvir Glucuronide; Dimethylamine; Dimethyl sulfide; Dimethyl sulfoxide; 5-O-Desmethyl Donepezil; 6-O-Desmethyldonepezil; Donepezil Metabolite M11; Donepezil Metabolite M12; Donepezil Metabolite M13; Donepezil Metabolite M14; Donepezil Metabolite M9; Etravarine Dihydroxylated (M4, M5, M6); Etravarine Dihydroxylated Glucuronide; Dihydroxyvoriconazole; Dihydroxyvoriconazole Glucuronide; Dopamine; 2-deoxy-D-ribose; Deoxyuridine; Dextrorphan; Dextrorphan O-Glucuronide; Efavirenz; Efavirenz Glucuronide; Eltrombopag; Eltrombopag Glucuronide (M2); Eltrombopag M3 (Glucuronide Conjugate); Eltrombopag M4 (Glucuronide Conjugate); Estradiol c; 17beta-estradiol 3-glucosiduronic acid; Estriol c; 16-Glucuronide-estriol; Estrone cytosol; estrone 3-glucosiduronic acid; Ethanolamine; ethanesulfonate; Ethanol; Ezetimibe; Ezetimibe Glucuronide; formaldehyde; 5-Fluorocytosine; Fe2+; Fe3+; Ferrichrome; Folate; Formate; D-Fructose; D-Fructuronate; L-Fucose 1-phosphate; Fumarate; fluvastatin; fluvstatin-glucuronide; des-isopropyl-dihydro-fluvastatin-tetranor; des-isopropyl-dihydro-fluvastatin-tetranor-glucuronide; D-Glucose 6-phosphate; D-Galactose; D-Galactarate; D-Galactonate; galactitol; D-Galacturonate; D-Glucosamine; gamma-butyrobetaine; glycocholate; glucuronide-conjugate of 3-methoxy-acetaminophen; D-glucose; D-gluconate; D-glucarate(2-); D-glucuronate; L-glutamine; Galantamine; Galantamine Glucuronide; L-glutamate; Glycine; Glycyl-L-asparagine; Glycyl-L-aspartate; glycine betaine; Glycerol; Glycerol 3-phosphate; glycolate; Gly-Cys; Glycyl-L-glutamine; Glycyl-L-glutamate; Glycylleucine; Glycyl-L-methionine; Glycylphenylalanine; Glycylproline; Glycyl-L-tyrosine; Gemfibrozil; Gemfibrozil 1-O-Beta-Glucuronide.

Boundary reactions, extracellular space, both ways: Gemfibrozil M1 (4-Ring Hydroxylated Metabolite); Gemfibrozil M2 (Benzyl Alcohol Metabolite); Gemfibrozil M3 (Benzoic Acid Metabolite); M3 Glucuronide; M2 Glucuronide; M1 Glucuronide; Guanosine; glucuronide-thiomethyl-acetaminophen conjugate; proton; Hydrogen; Water; Hexadecanoate (n-C16:0); hexanesulfonate; Hg2+; L-histidine; Hesperetin; Hesperetin 3,7-Diglucuronide; Hesperetin 3-O-Glucuronide (Aglycone Of Hesperidin); Hesperetin 3-O-Sulfate; Hesperetin 3-O-Glucuronide 7-Sulfate; Hesperetin 7-O-Glucuronide (Aglycone Of Hesperidin); Hesperetin 7-O-Sulfate; Hesperetin 7-O-Glucuronide 3-Sulfate; Hypoxanthine; ibuprofen-S; ibuprofen acyl glucuronide; L-Idonate; L-isoleucine; Indomethacin; Indomethacin Glucuronide; indole-3-acetate; Indole; Inosine; Indinavir; Indanyl Glucuronide M1; Isethionic acid; Isosorbide 5-Mononitrate; Isosorbide 5-Mononitrate 2-Beta-D-Glucuronide; potassium; Ketoprofen (2-(3-Benzoylphenyl)Propionic Acid); Ketoprofen Glucuronide; D-lactate; L-lactate; Lactulose; Lactose; L-leucine; Losartan-E3174/ losartan-M6; Losartan; Losartan-N1-glucuronide; Losartan-M4 (glucuronide derivative); Losartan-N2-glucuronide / Losartan-M7; L-lysine; L-malate; Maltose; Maltohexaose; maltotriose; D-Mannose; D-Mannose 6-phosphate; mannotriose (beta-1,4); Midazolam; Midazolam Glucuronide; Midazolam-Glucuronide; methanol; D-Methionine; L-methionine; L-methionyl-L-alanine; L-methionine-R-sulfoxide; L-Methionine Sulfoxide; magnesium; Misonidazole; Misonidazole Glucuronide; Mn2+; D-Mannitol; 3-(n-Morpholino)Propanesulfonic Acid; Menaquinone 7; Menaquinone 8; Morphine; Morphine 3-Glucuronide; Morphine 6-Glucuronide; methanesulfonate; Metronidazole; Metronidazole Beta-D-Glucuronide; Sodium; Nicotinate; Nicotinamide; Nitrosochloramphenicol; Ammonium; NMN; Nitrite; Nitrate; Nisoldipine (M5); Nisoldipine (M5) Glucuronide; Norverapamil; Norverapamil Glucuronide; Nitrazepam, Benzalin, Neozepam; O2; octadecanoate (n-C18:0); O-Desmethylepigalantamine; O-Desmethylepigalantamine Glucuronide; O-Desmethylgalantamine; O-Desmethylgalantamine Glucuronide; Etravarine Monohydroxylated (M1, M2, M3); Etravarine Monohydroxylated Glucuronide (M7); P-Hydroxyphenobarbital; Phenobarbital O-Glucuronide; Ornithine; oxalate(2-); phenylacetate; Lead; p-Cresol; L-phenylalanine; Protoheme; p-hydroxyphenylpropionic acid; 3-(3-Hydroxyphenyl)Propionate Glucuronide; Phenacetin Glucuronide; hydrogenphosphate; Pimelate; (R)-Pantothenate; Propionate; Diphosphate; Phenylpropanoate; L-proline; Probenecid; Probenecid Acyl Beta-D-Glucuronide; Prontosil; Prontosil Glucuronide; Propranolol; Propranolol Glucuronide; Paroxetine Mi; Paroxetine Mii; Paroxetine Mii Glucuronide; Paroxetine Mi Glucuronide; Putrescine; pitavastatin; pitavastatin-glucuronide; pravastatin; pravastatin glucuronide; Pyridoxamine; Pyridoxal; Pyridoxine; R406; Lactam N-Glucuronide Of R406; R529; Glucuronide R529; R788 (Fostamatinib); Regorafenib; regorafenib-N-ß-glucuronide; Repaglinide; Repaglinide Acyl-Beta-D-Glucuronide; D-ribose.

Boundary reactions, extracellular space, both ways: Riboflavin; L-Rhamnose; SKF 104557 (N-Despropyl Ropinirole); SKF 104557 Carbamyl Glucuronide; SKF 96990; SKF 96990 Glucuronide; Hydroxy Ropinirole; SKF 89124 Glucuronide; rosuvastatin; rosuvastatin-glucuronide; Salicin; Sb-611855 (Intermediate Of M3); Sb_Y (Intermediate Of M4); D-glucitol; SCH 488128; SCH 57871; SCH 57871 Glucuronide; selenate; selenite; D-serine; L-serine; Nw 1689 (N-Dealkylated Safinamide); Nw 1689 Acyl Glucuronide; Sulfathiazole; Sulfathiazole Glucuronide; Siroheme; simvastatin-acyl-glucuronide; 2-Sulfamoylacetylphenol; 2-Sulfamoylacetylphenol Glucuronide; simvastatin dihydroxy acid form; SN-38; SN38 glucuronide; sulfate; Spermidine; Sulfinpyrazone; Sulfinpyrazone Glucuronide; Sulfinpyrazone Sulfone; Sulfinpyrazone Sulfone Glucuronide; Sitagliptin; Sitagliptin M3 (Ether Glucuronide Conjugate Of A Hydroxylated Derivative); Sitagliptin M4 (N-Carbomyl Glucuronide Conjugate); Stachyose; Succinate; Sucrose; sulfoacetate; D-Tagaturonate; N-(2-Methyl-3-Chlorophenyl)-Anthranilic Acid; Taurine; taurocholate; taurochenodeoxycholate; Taurodeoxycholic acid; Troglitazone; Troglitazone Glucuronide; 5,6,7,8-Tetrahydrofolate; Thiamin; L-threonine; thiomethyl-sulphoxide-conjugate-acetaminophen; Thymidine; Tolfenamic Acid; Tolfenamic Acid 1A; Tolfenamic Acid 1B; Tolfenamic Acid 1X; Tolfenamic Acid 2; Tolfenamic Acid 2A; Tolfenamic Acid 3; Tolfenamic Acid 4; N-(2-Hydroxymethyl-3-Chlorophenyl)-Anthranilic Acid; N-(2-Hydroxymethyl-3-Chloro-4-Hydroxyphenyl)-Anthranilic Acid; N-(2-Formyl-3-Chlorophenyl) Anthranilic Acid; N-(2-Methyl-3- Chloro-4-Hydroxyphenyl)-Anthranilic Acid; Tolfenamic Acid M4A; N-(2-Methyl-3-Chloro-5-Hydroxyphenyl)-Anthranilic Acid; Tolfenamic Acid M5A; Tolfenamic Acid M5B; N-(2-Carboxy-3-Chlorophenyl)-Anthranilic Acid; N-(2-Methyl-3-Chloro-4-Metoxyphenyl)-Anthranilic Acid; Telmisartan; Telmisartan Glucuronide; trimethylamine; thiomethyl-conjugate-acetaminophen; Trimethylamine N-oxide; Tolcapone; Tolcapone N-Acetyl Amino Metabolite; Tolcapone N-Acetyl Amino Glucuronide; Tolcapone Amine Derivative; Tolcapone Amine Glucuronide; Tolcapone 3-Beta-D-Glucuronide; Tempol 1-O-Glucuronide And 4-O-Glucoside; Tempol 4-O-Glucoside; Tempol 4-O-Glucuronide; Tempol Hydroxylamine; Trehalose; L-tryptophan; thiomethyl-sulphoxide-acetaminophen-glucuronide; thiosulfate(2-); tetradecanoate (n-C14:0); L-tyrosine; uracil; Uridine; L-valine; Xanthine; aldehydo-D-xylose; Zinc.

Genes: ERGG_RS01190, ERGG_RS04520, WP_000059111.1, ERGG_RS18470, ERGG_RS12920, WP_001281254.1, ERGG_RS10100, ERGG_RS17500, ERGG_RS21485, ERGG_RS10050, WP_001141529.1, WP_000918827.1, ERGG_RS10280, ERGG_RS04525, ERGG_RS20670, WP_000290834.1, ERGG_RS04780, ERGG_RS00865, WP_000157061.1, WP_001276120.1, ERGG_RS07735, ERGG_RS01670, ERGG_RS02455, ERGG_RS04535, WP_000072068.1, ERGG_RS12095, ERGG_RS05235, ERGG_RS03415, ERGG_RS05985, ERGG_RS15590, ERGG_RS03770, ERGG_RS03380, ERGG_RS00520, ERGG_RS08065, ERGG_RS03360, ERGG_RS03385, ERGG_RS03355, ERGG_RS03405, ERGG_RS06990, ERGG_RS10690, ERGG_RS05215, ERGG_RS03455, ERGG_RS18520, ERGG_RS19455, ERGG_RS14790, ERGG_RS04930, ERGG_RS03420, ERGG_RS03395, ERGG_RS03390, ERGG_RS03400, ERGG_RS10795, ERGG_RS12140, ERGG_RS10990, ERGG_RS10275, ERGG_RS04935, ERGG_RS10800, ERGG_RS03440, ERGG_RS03425, ERGG_RS03345, ERGG_RS00135, ERGG_RS15580, ERGG_RS03450, ERGG_RS15570, ERGG_RS03435, ERGG_RS03445, ERGG_RS02815, ERGG_RS07000, ERGG_RS03375, ERGG_RS03430, ERGG_RS15575, ERGG_RS03335, ERGG_RS07365, ERGG_RS09260, ERGG_RS03410, ERGG_RS03365, ERGG_RS03560, ERGG_RS03340, ERGG_RS05310, ERGG_RS03370, ERGG_RS03330, ERGG_RS11535, ERGG_RS00525, WP_000004473.1, ERGG_RS03285, ERGG_RS13460, ERGG_RS06735, ERGG_RS03320, ERGG_RS10995, ERGG_RS15965, ERGG_RS00515, ERGG_RS06985, ERGG_RS08050, ERGG_RS08355, ERGG_RS02810, ERGG_RS06000, ERGG_RS04515, ERGG_RS21205, ERGG_RS19265, ERGG_RS20660, ERGG_RS15585, ERGG_RS00130, ERGG_RS02460, ERGG_RS03565, ERGG_RS14840, ERGG_RS10285, WP_000437375.1, ERGG_RS00510, WP_001031057.1, ERGG_RS10710, ERGG_RS04510, WP_000239730.1, ERGG_RS08055, ERGG_RS03325, ERGG_RS12445, ERGG_RS10235, ERGG_RS00505, ERGG_RS11260

Subsystem: Exchange/demand reaction